A KEGG organism pathway
Organism: Neomoorella thermoacetica DSM 521 (Prokaryotes > Bacteria > Clostridia > Neomoorella)
The steps and any description are KEGG's general ones. This genome's genes are matched to them by orthology.

Reactions:
  Nitrogen => Ammonia. 16 ATP + Nitrogen + 8 Reduced ferredoxin + 8 H+ + 16 H2O <=> 16 Orthophosphate + 16 ADP + 8 Oxidized ferredoxin + 2 Ammonia + Hydrogen (R05185, EC 1.18.6.1). Catalysed by nitrogenase molybdenum-iron protein alpha chain: vnfD (MOTHE_c04980).
  Nitrate => Nitrite. Nitrite + H2O + 2 Oxidized ferredoxin <=> Nitrate + 2 Reduced ferredoxin (R00791, EC 1.7.7.2). Catalysed by ferredoxin-nitrate reductase: narB (MOTHE_c19470).

The pathway described above: Nitrogen cycle - Neomoorella thermoacetica DSM 521
KEGG pathway mtho01310
Class: Pathway map
